Path2Models BMID000000140499: Purine metabolism
Organism: Bacillus cereus (strain AH820)
97 reactions and 130 genes.
The model assigns no subsystems; reactions are grouped by the KEGG pathway of their KEGG reaction, so a group may be only a fragment of its pathway. Arrows are two-way because the pipeline did not curate directions.

- pyruvate + ATP <-> H(+) + ADP + phosphoenolpyruvate in the intracellular. ATP:pyruvate 2-O-phosphotransferase (EC 2.7.1.40), encoded by BCAH820_3357 or BCAH820_4713 or BCAH820_1609 or BCAH820_3119 or MetaCyc_GHSL_3370_MONOMER or MetaCyc_GHSL_4726_MONOMER.
- H(+) + pyruvate + GTP <-> H(+) + GDP(2-) + phosphoenolpyruvate in the intracellular. GTP:pyruvate 2-O-phosphotransferase (EC 2.7.1.40), encoded by BCAH820_3357 or BCAH820_4713 or BCAH820_1609.
- thioredoxin + GDP(2-) <-> thioredoxin disulfide + H2O + dGDP in the intracellular. 2'-Deoxyguanosine 5'-diphosphate:oxidized-thioredoxin 2'-oxidoreductase (EC 1.17.4.1), encoded by BCAH820_1441 or BCAH820_1443 or BCAH820_1444.
- dGDP + ADP <-> ATP + dGMP(2-) in the intracellular. ATP:dGMP phosphotransferase (EC 2.7.4.12, 2.7.4.8), encoded by BCAH820_3885.
- H2O + dGMP(2-) <-> 2'-deoxyguanosine + phosphate in the intracellular. 2'-Deoxyguanosine 5'-monophosphate phosphohydrolase (EC 3.1.3.2, 3.1.3.31, 3.1.3.5, 3.1.3.6, 3.6.1.11), encoded by BCAH820_3171 or BCAH820_4124 or BCAH820_0019.
- guanine + 2-deoxy-alpha-D-ribose 1-phosphate(2-) <-> 2'-deoxyguanosine + phosphate in the intracellular. Deoxyguanosine:orthophosphate ribosyltransferase (EC 2.4.2.1, 2.4.2.4), encoded by BCAH820_1555 or BCAH820_4110.
- H(+) + dGMP(2-) + ADP <-> ATP + 2'-deoxyguanosine in the intracellular. ATP:deoxyguanosine 5'-phosphotransferase (EC 2.7.1.113, 2.7.1.74), encoded by BCAH820_0020 or BCAH820_0019 or BCAH820_3171 or BCAH820_4124.
- H2O + dGTP(3-) <-> H(+) + diphosphate(3-) + dGMP(2-) in the intracellular. 2'-Deoxyguanosine 5'-triphosphate diphosphohydrolase (EC 3.5.4.25, 3.6.1.-, 3.6.1.19, 3.6.1.23, 3.6.1.55, 3.6.1.56), encoded by BCAH820_4570.
- H2O + L-glutamine zwitterion + 5-phosphoribosyl diphosphate <-> diphosphate(3-) + 5-phosphonato-D-ribosylaminium(1-) + L-glutamate in the intracellular. 5-phosphoribosylamine:diphosphate phospho-alpha-D-ribosyltransferase (glutamate-amidating) (EC 2.4.2.14), encoded by BCAH820_0327 or MetaCyc_GHSL_337_MONOMER.
- H2O + 5'-xanthylate(2-) + ATP + L-glutamine zwitterion <-> 2 H(+) + diphosphate(3-) + GMP(3-) + AMP + L-glutamate in the intracellular. Xanthosine-5'-phosphate:L-glutamine amido-ligase (AMP-forming) (EC 6.3.4.1, 6.3.5.2), encoded by BCAH820_0294 or MetaCyc_GHSL_16_MONOMER or MetaCyc_GHSL_300_MONOMER.
- H2O + ATP + L-glutamine zwitterion + N(2)-formyl-N(1)-(5-phospho-D-ribosyl)glycinamide(2-) <-> H(+) + 2-(Formamido)-N1-(5-prime-phosphoribosyl)acetamidine + ADP + L-glutamate + phosphate in the intracellular. 5'-Phosphoribosylformylglycinamide:L-glutamine amido-ligase (ADP-forming) (EC 6.3.5.3), encoded by BCAH820_0324 or BCAH820_0325 or BCAH820_0326 or MetaCyc_GHSL_334_MONOMER or MetaCyc_GHSL_335_MONOMER or MetaCyc_GHSL_336_MONOMER.
- H(+) + ATP + 2-(Formamido)-N1-(5-prime-phosphoribosyl)acetamidine <-> H(+) + 5-amino-1-(5-phosphonato-D-ribosyl)imidazol-3-ium + ADP + phosphate in the intracellular. 2-(Formamido)-N1-(5-phosphoribosyl)acetamidine cyclo-ligase (ADP-forming) (EC 6.3.3.1), encoded by BCAH820_0328 or MetaCyc_GHSL_338_MONOMER.
- 2 H(+) + 5-carboxylatoamino-1-(5-O-phosphonato-D-ribosyl)imidazole(3-) + ADP + phosphate <-> ATP + 5-amino-1-(5-phosphonato-D-ribosyl)imidazol-3-ium + bicarbonate in the intracellular. 5-amino-1-(5-phospho-D-ribosyl)imidazole:carbon-dioxide ligase (ADP-forming) (EC 6.3.4.18), encoded by BCAH820_0321 or MetaCyc_GHSL_331_MONOMER.
- 2 H(+) + 5-amino-1-(5-phosphonato-D-ribosyl)imidazole-4-carboxylate <-> CO(2) + 5-amino-1-(5-phosphonato-D-ribosyl)imidazol-3-ium in the intracellular. 1-(5-phospho-D-ribosyl)-5-amino-4-imidazolecarboxylate carboxy-lyase (EC 4.1.1.21), encoded by MetaCyc_GHSL_330_MONOMER or MetaCyc_GHSL_331_MONOMER.
- 2 H(+) + carbamoyl phosphate(2-) + ADP <-> CO(2) + NH4(+) + ATP in the intracellular. ATP:carbamate phosphotransferase (EC 2.7.2.2), encoded by BCAH820_0410 or MetaCyc_GHSL_420_MONOMER.
- H(+) + CO(2) + 4-aminoimidazole <-> H(+) + 5-Amino-4-imidazole carboxylate in the intracellular. R04732 (EC 4.1.1.-), no gene assigned.
- H(+) + H(+) + H2O + 4-ureido-5-imidazole carboxylate <-> CO(2) + NH4(+) + 5-Amino-4-imidazole carboxylate in the intracellular. R04857 (EC 3.5.3.-), no gene assigned.
- H(+) + adenine + H2O <-> NH4(+) + hypoxanthine in the intracellular. Adenine aminohydrolase (EC 3.5.4.2), encoded by BCAH820_3026 or MetaCyc_GHSL_3039_MONOMER.
- hypoxanthine + 2-deoxy-alpha-D-ribose 1-phosphate(2-) <-> phosphate + 2'-deoxyinosine in the intracellular. Deoxyinosine:orthophosphate ribosyltransferase (EC 2.4.2.1, 2.4.2.4), encoded by BCAH820_1555 or BCAH820_4110.
- H(+) + H2O + 2'-deoxyadenosine <-> NH4(+) + 2'-deoxyinosine in the intracellular. Deoxyadenosine aminohydrolase (EC 3.5.4.17, 3.5.4.4), no gene assigned.
- 2 H(+) + GMP(3-) + NADPH <-> IMP(2-) + NH4(+) + NADP(+) in the intracellular. inosine-5'-phosphate:NADP+ oxidoreductase (aminating) (EC 1.6.6.8, 1.7.1.7), encoded by BCAH820_5550 or MetaCyc_GHSL_5565_MONOMER.
- H(+) + IMP(2-) + L-aspartate(1-) + GTP <-> 2 H(+) + GDP(2-) + N(6)-(1,2-dicarboxylatoethyl)-AMP(4-) + phosphate in the intracellular. IMP:L-aspartate ligase (GDP-forming) (EC 6.3.4.4), encoded by BCAH820_5577 or MetaCyc_GHSL_5592_MONOMER.
- AMP + fumarate(2-) <-> N(6)-(1,2-dicarboxylatoethyl)-AMP(4-) in the intracellular. N6-(1,2-dicarboxyethyl)AMP AMP-lyase (fumarate-forming) (EC 4.3.2.2), encoded by BCAH820_0322 or MetaCyc_GHSL_332_MONOMER.
- H(+) + GMP(3-) + ATP <-> GDP(2-) + ADP in the intracellular. ATP:GMP phosphotransferase (EC 2.7.4.8), encoded by BCAH820_3885 or MetaCyc_GHSL_3898_MONOMER.
- A 3'-phosphopolynucleotide + phosphate <-> GDP(2-) + A 3'-phosphopolynucleotide in the intracellular. polyribonucleotide:phosphate guanylyltransferase (EC 2.7.7.8), encoded by BCAH820_3818.
- A 3'-phosphopolynucleotide + phosphate <-> A 3'-phosphopolynucleotide + ADP in the intracellular. polyribonucleotide:phosphate adenylyltransferase (EC 2.7.7.8), encoded by BCAH820_3818.
- ATP + A 3'-phosphopolynucleotide <-> diphosphate(3-) + A 3'-phosphopolynucleotide in the intracellular. ATP:polynucleotide adenylyltransferase (EC 2.7.7.19, 2.7.7.48, 2.7.7.6), encoded by BCAH820_0114 or BCAH820_0115 or BCAH820_0150 or BCAH820_3884 or BCAH820_5432.
- A 3'-phosphopolynucleotide + GTP <-> diphosphate(3-) + A 3'-phosphopolynucleotide in the intracellular. GTP:RNA guanylyltransferase (DNA-directed) (EC 2.7.7.48, 2.7.7.6), encoded by BCAH820_0114 or BCAH820_0115 or BCAH820_0150 or BCAH820_3884 or BCAH820_5432.
- diphosphate(3-) + DNA <-> dATP + DNA in the intracellular. Deoxyadenosine 5'-triphosphate:DNA deoxynucleotidyltransferase (DNA-directed) (EC 2.7.7.7), encoded by BCAH820_0002 or BCAH820_0023 or BCAH820_0036 or BCAH820_2699 or BCAH820_3622 or BCAH820_3830 or BCAH820_4345 or BCAH820_4702 or BCAH820_4719 or BCAH820_B0051.
- thioredoxin + ATP <-> thioredoxin disulfide + H2O + dATP in the intracellular. 2'-Deoxyadenosine 5'-triphosphate:oxydized-thioredoxin 2'-oxidoreductase (EC 1.17.4.2), encoded by BCAH820_3614.
- ATP + dADP <-> dATP + ADP in the intracellular. ATP:dADP phosphotransferase (EC 2.7.4.6), encoded by BCAH820_1609 or BCAH820_3357 or BCAH820_4713 or MetaCyc_GHSL_1620_MONOMER.
- pyruvate + dATP <-> H(+) + dADP + phosphoenolpyruvate in the intracellular. dATP:pyruvate 2-O-phosphotransferase (EC 2.7.1.40), encoded by BCAH820_3357 or BCAH820_4713 or BCAH820_1609.
- thioredoxin + ADP <-> thioredoxin disulfide + H2O + dADP in the intracellular. 2'-Deoxyadenosine 5'-diphosphate:oxidized-thioredoxin 2'-oxidoreductase (EC 1.17.4.1), encoded by BCAH820_1441 or BCAH820_1443 or BCAH820_1444 or MetaCyc_GHSL_1452_MONOMER or MetaCyc_GHSL_1454_MONOMER or MetaCyc_GHSL_1455_MONOMER.
- dADP + ADP <-> ATP + dAMP in the intracellular. ATP:dAMP phosphotransferase (EC 2.7.4.11, 2.7.4.3), encoded by BCAH820_0144.
- H2O + dAMP <-> 2'-deoxyadenosine + phosphate in the intracellular. 2'-Deoxyadenosine 5'-monophosphate phosphohydrolase (EC 3.1.3.5), encoded by BCAH820_3171 or BCAH820_4124 or BCAH820_0019.
- H(+) + dAMP + ADP <-> ATP + 2'-deoxyadenosine in the intracellular. ATP:deoxyadenosine 5'-phosphotransferase (EC 2.7.1.74, 2.7.1.76), encoded by BCAH820_0019 or BCAH820_3171 or BCAH820_4124.
- adenine + 2-deoxy-alpha-D-ribose 1-phosphate(2-) <-> 2'-deoxyadenosine + phosphate in the intracellular. Deoxyadenosine:orthophosphate ribosyltransferase (EC 2.4.2.1, 2.4.2.4), encoded by BCAH820_1555 or BCAH820_4110.
- thioredoxin + GTP <-> thioredoxin disulfide + H2O + dGTP(3-) in the intracellular. 2'-Deoxyguanosine 5'-triphosphate:oxydized-thioredoxin 2'-oxidoreductase (EC 1.17.4.2), encoded by BCAH820_3614.
- H(+) + ATP + dGDP <-> dGTP(3-) + ADP in the intracellular. ATP:dGDP phosphotransferase (EC 2.7.4.6), encoded by BCAH820_1609 or BCAH820_3357 or BCAH820_4713 or MetaCyc_GHSL_1620_MONOMER.
- diphosphate(3-) + DNA <-> dGTP(3-) + DNA in the intracellular. Deoxyguanosine 5'-triphosphate:DNA deoxynucleotidyltransferase (DNA-directed) (EC 2.7.7.7), encoded by BCAH820_0002 or BCAH820_0023 or BCAH820_0036 or BCAH820_2699 or BCAH820_3622 or BCAH820_3830 or BCAH820_4345 or BCAH820_4702 or BCAH820_4719 or BCAH820_B0051.
- pyruvate + dGTP(3-) <-> H(+) + dGDP + phosphoenolpyruvate in the intracellular. dGTP:pyruvate 2-O-phosphotransferase (EC 2.7.1.40), encoded by BCAH820_3357 or BCAH820_4713 or BCAH820_1609.
- adenine + 5-phosphoribosyl diphosphate <-> diphosphate(3-) + AMP in the intracellular. AMP:diphosphate phospho-D-ribosyltransferase (EC 2.4.2.7, 2.4.2.8), encoded by BCAH820_4488 or MetaCyc_GHSL_4502_MONOMER.
- 2 H(+) + diphosphate(3-) + GMP(3-) + AMP <-> NH4(+) + 5'-xanthylate(2-) + ATP in the intracellular. Xanthosine-5'-phosphate:ammonia ligase (AMP-forming) (EC 6.3.4.1, 6.3.5.2), encoded by BCAH820_0294 or MetaCyc_GHSL_300_MONOMER.
- H(+) + H2O + adenosine <-> NH4(+) + inosine in the intracellular. Adenosine aminohydrolase (EC 3.5.4.4), no gene assigned.
- inosine + phosphate <-> IMP(2-) + H2O in the intracellular. Inosine 5'-monophosphate phosphohydrolase (EC 3.1.3.1, 3.1.3.31, 3.1.3.5), encoded by BCAH820_3171 or BCAH820_4124 or MetaCyc_GHSL_3184_MONOMER or MetaCyc_GHSL_3718_MONOMER or MetaCyc_GHSL_4137_MONOMER or MetaCyc_GHSL_5094_MONOMER.
- H(+) + NADH(2-) + 5'-xanthylate(2-) <-> IMP(2-) + H2O + NAD(+) in the intracellular. IMP:NAD+ oxidoreductase (EC 1.1.1.205), encoded by BCAH820_0012 or MetaCyc_GHSL_13_MONOMER or MetaCyc_GHSL_13_MONOMER_100 or MetaCyc_GHSL_13_MONOMER_101 or MetaCyc_GHSL_13_MONOMER_102 or MetaCyc_GHSL_13_MONOMER_103 or MetaCyc_GHSL_13_MONOMER_104 or MetaCyc_GHSL_13_MONOMER_105 or MetaCyc_GHSL_13_MONOMER_106 or MetaCyc_GHSL_13_MONOMER_107.
- hypoxanthine + 5-phosphoribosyl diphosphate <-> diphosphate(3-) + IMP(2-) in the intracellular. IMP:diphosphate phospho-D-ribosyltransferase (EC 2.4.2.8), encoded by BCAH820_0072 or BCAH820_4937 or MetaCyc_GHSL_74_MONOMER or MetaCyc_GHSL_4950_MONOMER.
- H2O + ITP(3-) <-> H(+) + diphosphate(3-) + IMP(2-) in the intracellular. Inosine 5'-triphosphate pyrophosphohydrolase (EC 3.6.1.-, 3.6.1.19, 3.6.1.8), encoded by BCAH820_4570.
- IMP(2-) + H2O <-> 5-formamido-1-(5-phospho-D-ribosyl)imidazole-4-carboxamide(2-) in the intracellular. IMP 1,2-hydrolase (decyclizing) (EC 2.1.2.3, 3.5.4.10), encoded by BCAH820_0330 or MetaCyc_GHSL_340_MONOMER.
- 10-formyltetrahydrofolate(2-) + 5-amino-1-(5-phospho-D-ribosyl)imidazole-4-carboxamide(2-) <-> 5-formamido-1-(5-phospho-D-ribosyl)imidazole-4-carboxamide(2-) + (6S)-5,6,7,8-tetrahydrofolate in the intracellular. 10-Formyltetrahydrofolate:5'-phosphoribosyl-5-amino-4-imidazolecarboxamide formyltransferase (EC 2.1.2.3), encoded by BCAH820_0330 or BCAH820_0329 or BCAH820_2141 or MetaCyc_GHSL_340_MONOMER.
- ATP + 5-amino-1-(5-phospho-D-ribosyl)imidazole-4-carboxamide(2-) + formate <-> 5-formamido-1-(5-phospho-D-ribosyl)imidazole-4-carboxamide(2-) + ADP + phosphate in the intracellular. 5-formaminoimidazole-4-carboxamide-1-beta-D-ribofuranosyl 5'-monophosphate synthetase (EC 6.3.4.-), encoded by BCAH820_0330.
- H(+) + N(2)-formyl-N(1)-(5-phospho-D-ribosyl)glycinamide(2-) + (6S)-5,6,7,8-tetrahydrofolate <-> 10-formyltetrahydrofolate(2-) + N(1)-(5-phospho-D-ribosyl)glycinamide(1-) in the intracellular. 10-Formyltetrahydrofolate:5'-phosphoribosylglycinamide formyltransferase (EC 2.1.2.2), encoded by BCAH820_0329 or BCAH820_0330 or BCAH820_2141 or MetaCyc_GHSL_339_MONOMER.
- H(+) + N(1)-(5-phospho-D-ribosyl)glycinamide(1-) + ADP + phosphate <-> glycine + ATP + 5-phosphonato-D-ribosylaminium(1-) in the intracellular. 5-Phospho-D-ribosylamine:glycine ligase (ADP-forming) (EC 6.3.4.13), encoded by BCAH820_0331 or MetaCyc_GHSL_341_MONOMER.
- glycine + 5-formimidoyltetrahydrofolate(2-) <-> N-formimidoylglycine zwitterion + (6S)-5,6,7,8-tetrahydrofolate in the intracellular. 5-Formiminotetrahydrofolate:glycine N-formiminotransferase (EC 2.1.2.4), encoded by MetaCyc_GHSL_5043_MONOMER.
- hypoxanthine + D-ribose 5-phosphate <-> IMP(2-) + H2O in the intracellular. 5'-Inosinate phosphoribohydrolase (EC 3.2.2.12), encoded by BCAH820_0072 or BCAH820_4937.
- 9H-xanthine + 5-phosphoribosyl diphosphate <-> diphosphate(3-) + 5'-xanthylate(2-) in the intracellular. XMP:pyrophosphate phosphoribosyltransferase (EC 2.4.2.22, 2.4.2.8), encoded by BCAH820_0072 or BCAH820_4937 or BCAH820_1661 or MetaCyc_GHSL_1673_MONOMER.
- guanine + 5-phosphoribosyl diphosphate <-> diphosphate(3-) + GMP(3-) in the intracellular. GMP:diphosphate 5-phospho-alpha-D-ribosyltransferase (EC 2.4.2.22, 2.4.2.7, 2.4.2.8), encoded by BCAH820_0072 or BCAH820_4937 or BCAH820_1661 or BCAH820_4488 or MetaCyc_GHSL_74_MONOMER or MetaCyc_GHSL_4950_MONOMER.
- guanosine + phosphate <-> GMP(3-) + H2O in the intracellular. Guanosine 5'-monophosphate phosphohydrolase (EC 3.1.3.1, 3.1.3.2, 3.1.3.25, 3.1.3.31, 3.1.3.5, 3.1.3.6, 3.6.1.11), encoded by BCAH820_3171 or BCAH820_4124 or MetaCyc_GHSL_3184_MONOMER or MetaCyc_GHSL_3718_MONOMER or MetaCyc_GHSL_4137_MONOMER or MetaCyc_GHSL_5094_MONOMER.
- H2O + GTP <-> H(+) + diphosphate(3-) + GMP(3-) in the intracellular. GTP diphosphohydrolase (diphosphate-forming) (EC 3.5.4.25, 3.6.1.19, 3.6.1.55, 3.6.1.8, 3.6.1.9), encoded by BCAH820_4570.
- H(+) + ATP + sulfate <-> diphosphate(3-) + adenosine 5'-phosphosulfate in the intracellular. ATP:sulfate adenylyltransferase (EC 2.7.7.4), encoded by BCAH820_1513 or MetaCyc_GHSL_1524_MONOMER.
- H(+) + 3'-phosphoadenosine-5'-phosphosulfate + ADP <-> adenosine 5'-phosphosulfate + ATP in the intracellular. ATP:adenylylsulfate 3'-phosphotransferase (EC 2.7.1.25), encoded by BCAH820_1514 or MetaCyc_GHSL_1525_MONOMER.
- H(+) + diphosphate(3-) + 5'-xanthylate(2-) <-> XTP(3-) + H2O in the intracellular. XTP pyrophosphohydrolase (EC 3.6.1.-, 3.6.1.19), encoded by BCAH820_4570.
- dITP + H2O <-> H(+) + diphosphate(3-) + dIMP in the intracellular. 2'-Deoxyinosine-5'-triphosphate pyrophosphohydrolase (EC 3.6.1.-, 3.6.1.19), encoded by BCAH820_4570.
- 5-phosphoribosyl diphosphate + 5-amino-4-imidazolecarboxyamide <-> diphosphate(3-) + 5-amino-1-(5-phospho-D-ribosyl)imidazole-4-carboxamide(2-) in the intracellular. 1-(5'-Phosphoribosyl)-5-amino-4-imidazolecarboxamide:pyrophosphate phosphoribosyltransferase (EC 2.4.2.7), encoded by BCAH820_4488.
- (2S)-2-[5-amino-1-(5-O-phosphonato-beta-D-ribosyl)imidazole-4-carboxamido]succinate <-> 5-amino-1-(5-phospho-D-ribosyl)imidazole-4-carboxamide(2-) + fumarate(2-) in the intracellular. 1-(5'-Phosphoribosyl)-5-amino-4-(N-succinocarboxamide)-imidazole AMP-lyase (EC 4.3.2.2), encoded by BCAH820_0322 or MetaCyc_GHSL_332_MONOMER.
- H(+) + guanosine 3',5'-bis(diphosphate) + H2O <-> diphosphate(3-) + GDP(2-) in the intracellular. guanosine-3',5'-bis(diphosphate) 3'-diphosphohydrolase (EC 3.1.7.2), encoded by MetaCyc_GHSL_4501_MONOMER.
- H(+) + GTP + ADP <-> ATP + GDP(2-) in the intracellular. ATP:GDP phosphotransferase (EC 2.7.4.6, 2.7.4.8), encoded by BCAH820_1609 or BCAH820_3357 or BCAH820_4713 or MetaCyc_GHSL_1620_MONOMER.
- H(+) + H2O + GTP <-> H(+) + GDP(2-) + phosphate in the intracellular. GTP phosphohydrolase (EC 3.6.1.15, 3.6.1.3, 3.6.1.5, 3.6.5.-, 3.6.5.1, 3.6.5.2, 3.6.5.3, 3.6.5.4, 3.6.5.5, 3.6.5.6, 3.6.5.n1), encoded by MetaCyc_GHSL_4534_MONOMER or MetaCyc_GHSL_4583_MONOMER.
- H2O + 5'-xanthylate(2-) <-> xanthosine + phosphate in the intracellular. Xanthosine 5'-phosphate phosphohydrolase (EC 3.1.3.5), encoded by BCAH820_3171 or BCAH820_4124 or MetaCyc_GHSL_3184_MONOMER or MetaCyc_GHSL_3718_MONOMER or MetaCyc_GHSL_4137_MONOMER or MetaCyc_GHSL_5094_MONOMER.
- 9H-xanthine + alpha-D-ribose 1-phosphate(2-) <-> xanthosine + phosphate in the intracellular. Xanthosine:orthophosphate ribosyltransferase (EC 2.4.2.-, 2.4.2.1), encoded by BCAH820_1555 or BCAH820_4110 or MetaCyc_GHSL_1566_MONOMER or MetaCyc_GHSL_4123_MONOMER.
- H2O + xanthosine <-> 9H-xanthine + beta-D-ribose in the intracellular. Xanthosine ribohydrolase (EC 3.2.2.1), encoded by BCAH820_2415 or BCAH820_2891 or BCAH820_3559 or BCAH820_5219.
- H2O + adenosine <-> adenine + beta-D-ribose in the intracellular. Adenosine ribohydrolase (EC 3.2.2.1, 3.2.2.7, 3.2.2.8), encoded by BCAH820_2415 or BCAH820_2891 or BCAH820_3559 or BCAH820_5219 or BCAH820_1555 or BCAH820_4110.
- H2O + inosine <-> hypoxanthine + beta-D-ribose in the intracellular. Inosine ribohydrolase (EC 3.2.2.1, 3.2.2.2, 3.2.2.8), encoded by BCAH820_2415 or BCAH820_2891 or BCAH820_3559 or BCAH820_5219.
- H2O + guanosine <-> guanine + beta-D-ribose in the intracellular. Guanosine ribohydrolase (EC 3.2.2.1, 3.2.2.2, 3.2.2.8), encoded by BCAH820_2415 or BCAH820_2891 or BCAH820_3559 or BCAH820_5219.
- guanine + alpha-D-ribose 1-phosphate(2-) <-> guanosine + phosphate in the intracellular. guanosine:phosphate alpha-D-ribosyltransferase (EC 2.4.2.1, 2.4.2.15), encoded by BCAH820_1555 or BCAH820_4110 or MetaCyc_GHSL_1566_MONOMER or MetaCyc_GHSL_4123_MONOMER.
- H(+) + H2O + guanine <-> NH4(+) + 9H-xanthine in the intracellular. Guanine aminohydrolase (EC 3.5.4.3), encoded by MetaCyc_GHSL_1917_MONOMER.
- H(+) + 4-ureido-5-imidazole carboxylate <-> 9H-xanthine + H2O in the intracellular. R02141 (EC 3.5.2.-), no gene assigned.
- hypoxanthine + alpha-D-ribose 1-phosphate(2-) <-> inosine + phosphate in the intracellular. inosine:phosphate alpha-D-ribosyltransferase (EC 2.4.2.1, 2.4.2.15, 2.4.2.44), encoded by BCAH820_1555 or BCAH820_4110.
- adenosine + phosphate <-> adenine + alpha-D-ribose 1-phosphate(2-) in the intracellular. Adenosine:phosphate alpha-D-ribosyltransferase (EC 2.4.2.1, 2.4.2.28), encoded by BCAH820_1555 or BCAH820_4110 or BCAH820_2415 or BCAH820_2891 or BCAH820_3559 or BCAH820_5219.
- alpha-D-ribose 1-phosphate(2-) <-> D-ribose 5-phosphate in the intracellular. D-Ribose 1,5-phosphomutase (EC 5.4.2.2, 5.4.2.7), encoded by BCAH820_4111 or BCAH820_5030 or MetaCyc_GHSL_4124_MONOMER.
- H(+) + AMP + 5-phosphoribosyl diphosphate <-> ATP + D-ribose 5-phosphate in the intracellular. ATP:D-ribose-5-phosphate diphosphotransferase (EC 2.7.6.1), encoded by BCAH820_0056 or MetaCyc_GHSL_58_MONOMER.
- H2O + ADP-D-ribose <-> 2 H(+) + AMP + D-ribose 5-phosphate in the intracellular. ADP-ribose ribophosphohydrolase (EC 3.6.1.-, 3.6.1.13, 3.6.1.21, 3.6.1.53), encoded by BCAH820_4118 or MetaCyc_GHSL_4033_MONOMER.
- H(+) + oxalurate + NADPH <-> (-)-ureidoglycolate + NADP(+) in the intracellular. (S)-Ureidoglycolate:NADP+ oxidoreductase (EC 1.1.1.154), no gene assigned.
- H(+) + (2S)-2-[5-amino-1-(5-O-phosphonato-beta-D-ribosyl)imidazole-4-carboxamido]succinate + ADP + phosphate <-> ATP + L-aspartate(1-) + 5-amino-1-(5-phosphonato-D-ribosyl)imidazole-4-carboxylate in the intracellular. 1-(5-Phosphoribosyl)-5-amino-4-carboxyimidazole:L-aspartate ligase (ADP-forming) (EC 6.3.2.6), encoded by BCAH820_0323 or MetaCyc_GHSL_333_MONOMER.
- 5-amino-1-(5-phosphonato-D-ribosyl)imidazole-4-carboxylate <-> 5-carboxylatoamino-1-(5-O-phosphonato-D-ribosyl)imidazole(3-) in the intracellular. 5-carboxyamino-1-(5-phospho-D-ribosyl)imidazole carboxymutase (EC 5.4.99.18), encoded by BCAH820_0320 or MetaCyc_GHSL_330_MONOMER.
- ATP + ADP <-> ATP + ADP in the intracellular. ATP:ADP phosphatransferase (EC 2.4.2.12, 2.7.4.6, 3.6.4.10), encoded by BCAH820_1609 or BCAH820_3357 or BCAH820_4713.
- AMP + ATP <-> 2 ADP in the intracellular. ATP:AMP phosphotransferase (EC 2.7.4.3), encoded by BCAH820_0144 or MetaCyc_GHSL_147_MONOMER.
- H(+) + ATP + IDP <-> ITP(3-) + ADP in the intracellular. ATP:IDP phosphotransferase (EC 2.7.4.6), encoded by BCAH820_1609.
- 2 H(+) + guanosine 3',5'-bis(diphosphate) + phosphate <-> H(+) + guanosine 3'-diphosphate 5'-triphosphate + H2O in the intracellular. guanosine 3'-diphosphate 5'-triphosphate 5'-phosphohydrolase (EC 3.6.1.11, 3.6.1.40), encoded by BCAH820_4011.
- H(+) + AMP + guanosine 3'-diphosphate 5'-triphosphate <-> ATP + GTP in the intracellular. ATP:GTP 3'-diphosphotransferase (EC 2.7.6.5), encoded by BCAH820_1282 or BCAH820_2469 or BCAH820_4487 or MetaCyc_GHSL_2482_MONOMER or MetaCyc_GHSL_4501_MONOMER.
- H2O + 2',3'-cyclic GMP <-> H(+) + 3'-GMP in the intracellular. 2',3'-Cyclic GMP 3'-nucleotidohydrolase (EC 3.1.4.16), encoded by BCAH820_2536 or BCAH820_3705 or BCAH820_4147.
- H2O + 2',3'-cyclic AMP <-> H(+) + 3'-AMP in the intracellular. 2',3'-Cyclic AMP 3'-nucleotidohydrolase (EC 3.1.4.16), encoded by BCAH820_2536 or BCAH820_3705 or BCAH820_4147.
- dIDP + ATP <-> dITP + ADP in the intracellular. ATP:dIDP phosphotransferase (EC 2.7.4.6), encoded by BCAH820_1609.
- H(+) + AMP + ADP <-> adenosine + ATP in the intracellular. ATP:adenosine 5'-phosphotransferase (EC 2.7.1.20, 2.7.1.74), encoded by BCAH820_0019 or BCAH820_3171 or BCAH820_4124.
- adenosine + phosphate <-> AMP + H2O in the intracellular. Adenosine 5'-monophosphate phosphohydrolase (EC 3.1.3.1, 3.1.3.2, 3.1.3.31, 3.1.3.5, 3.1.3.6, 3.6.1.11, 3.6.1.5, 3.6.1.9), encoded by BCAH820_3171 or BCAH820_4124 or BCAH820_0019 or MetaCyc_GHSL_3184_MONOMER or MetaCyc_GHSL_3718_MONOMER or MetaCyc_GHSL_4137_MONOMER or MetaCyc_GHSL_5094_MONOMER.
- H2O + ATP <-> H(+) + ADP + phosphate in the intracellular. ATP phosphohydrolase (EC 3.6.3.6), encoded by MetaCyc_GHSL_1027_MONOMER or MetaCyc_GHSL_4583_MONOMER.
- oxalurate + phosphate <-> carbamoyl phosphate(2-) + oxamate in the intracellular. Carbamoyl-phosphate:oxamate carbamoyltransferase (EC 2.1.3.5), no gene assigned.